Glycerophospholipid metabolism in Brevibacillus brevis NBRC 100599 (part 1 of 2)
Subsystem of AGORA2 Brevibacillus brevis NBRC 100599, a genome-scale metabolic model of Brevibacillus brevis NBRC 100599, version 2.01. It holds 178 reactions and 30 genes.

1. 14-methyl-hexa-decanoyl-ACP[acyl-carrier-protein] transferase (AIHPDCOATA), EC 2.3.1.180
   14-methyl-hexa-decanoyl-ACP + CoA <-> acyl carrier protein + fa12coa,Anteiso-C17:0 CoA Anteisoheptadecanoyl-CoA  (cytosol)
   Genes: g.1051.peg.3266 or g.1051.peg.2207 or g.1051.peg.2385 or g.1051.peg.2891

2. 2-methylbutanoyl-CoA[acyl-carrier-protein] transferase (2MBCOATA), EC 2.3.1.180
   2-methylbutanoyl-CoA(4-) + acyl carrier protein <-> 2-methylbutanoyl-ACP,2-methylbutyryl-ACP + CoA  (cytosol)
   Genes: g.1051.peg.2891 or g.1051.peg.2385 or g.1051.peg.2207 or g.1051.peg.3266

3. 12-methyl-tetra-decanoyl-ACP[acyl-carrier-protein] transferase (AIPDCOATA), EC 2.3.1.180
   12-methyl-tetra-decanoyl-ACP + CoA <-> acyl carrier protein + fa4coa,Anteiso-C15:0 CoA Anteisopentadecanoyl-CoA  (cytosol)
   Genes: g.1051.peg.2207 or g.1051.peg.3266 or g.1051.peg.2891 or g.1051.peg.2385

4. 2-methylpropionyl-CoA[acyl-carrier-protein] transferase (IBCOATA), EC 2.3.1.180
   acyl carrier protein + isobutyryl-CoA(4-) <-> 2-methylpropionyl-ACP,isobutyryl-ACP + CoA  (cytosol)
   Genes: g.1051.peg.2385 or g.1051.peg.2891 or g.1051.peg.3266 or g.1051.peg.2207

5. 14-methyl-pentadecanoyl-ACP[acyl-carrier-protein] transferase (IHDCOATA), EC 2.3.1.180
   14-methyl-pentadecanoyl-ACP + CoA <-> acyl carrier protein + fa6coa,Iso-C16:0 CoA Isohexadecanoyl-CoA  (cytosol)
   Genes: g.1051.peg.2207 or g.1051.peg.3266 or g.1051.peg.2891 or g.1051.peg.2385

6. 15-methyl-hexa-decanoyl-ACP[acyl-carrier-protein] transferase (IHPDCOATA), EC 2.3.1.180
   15-methyl-hexa-decanoyl-ACP + CoA <-> acyl carrier protein + fa11coa, Iso-C17:0 CoA Isoheptadecanoyl-CoA  (cytosol)
   Genes: g.1051.peg.2891 or g.1051.peg.2385 or g.1051.peg.2207 or g.1051.peg.3266

7. 13-methyl-tetra-decanoyl-ACP[acyl-carrier-protein] transferase (IPDCOATA), EC 2.3.1.180
   13-methyl-tetra-decanoyl-ACP + CoA <-> acyl carrier protein + fa3coa,Iso-C15:0 CoA Isopentadecanoyl-CoA  (cytosol)
   Genes: g.1051.peg.3266 or g.1051.peg.2207 or g.1051.peg.2385 or g.1051.peg.2891

8. 12-methyl-tridecanoyl-ACP[acyl-carrier-protein] transferase (ITDCOATA), EC 2.3.1.180
   12-methyl-tridecanoyl-ACP + CoA <-> acyl carrier protein + fa1coa,Iso-C14:0 CoA Isotetradecanoyl-CoA  (cytosol)
   Genes: g.1051.peg.2385 or g.1051.peg.2891 or g.1051.peg.3266 or g.1051.peg.2207

9. 3-methylbutanoyl-CoA[acyl-carrier-protein] transferase (IVCOATA), EC 2.3.1.180
   acyl carrier protein + Isovaleryl-CoA <-> 3-methylbutanoyl-ACP,isovaleryl-ACP + CoA  (cytosol)
   Genes: g.1051.peg.2385 or g.1051.peg.2891 or g.1051.peg.3266 or g.1051.peg.2207

10. hexadecanoyl-ACP[acyl-carrier-protein] transferase (PMTCOATA), EC 2.3.1.180
   CoA + Palmitoyl-ACP (n-C16:0ACP) <-> acyl carrier protein + Palmitoyl-CoA (n-C16:0CoA)  (cytosol)
   Genes: g.1051.peg.2207 or g.1051.peg.3266 or g.1051.peg.2891 or g.1051.peg.2385

11. stearyl-ACP[acyl-carrier-protein] transferase (STCOATA), EC 2.3.1.180
   CoA + Octadecanoyl-ACP (n-C18:0ACP) <-> acyl carrier protein + Stearoyl-CoA (n-C18:0CoA)  (cytosol)
   Genes: g.1051.peg.3266 or g.1051.peg.2207 or g.1051.peg.2385 or g.1051.peg.2891

12. tetradecanoyl-ACP[acyl-carrier-protein] transferase (TDCOATA), EC 2.3.1.180
   CoA + Myristoyl-ACP (n-C14:0ACP) <-> acyl carrier protein + Tetradecanoyl-CoA (n-C14:0CoA)  (cytosol)
   Genes: g.1051.peg.2207 or g.1051.peg.3266 or g.1051.peg.2891 or g.1051.peg.2385

13. myristoyl-1-acylglycerol-3-phosphate O-acyltransferase (ACOAAGPAT140), EC 2.3.1.51
   1-tetradecanoyl-sn-glycerol 3-phosphate + Tetradecanoyl-CoA (n-C14:0CoA) -> CoA + 1,2-ditetradecanoyl-sn-glycerol 3-phosphate  (cytosol)
   Genes: g.1051.peg.1997

14. CDP-diacylglycerol synthetase (n-C14:0) (DASYN140), EC 2.7.7.41
   CTP + H+ + 1,2-ditetradecanoyl-sn-glycerol 3-phosphate -> CDP-1,2-ditetradecanoylglycerol + Diphosphate  (cytosol)
   Genes: g.1051.peg.2178

15. Phosphatidylglycerol synthase (n-C14:0) (PGSA140), EC 2.7.8.5
   CDP-1,2-ditetradecanoylglycerol + Glycerol 3-phosphate -> CMP + H+ + Phosphatidylglycerophosphate (ditetradecanoyl, n-C14:0)  (cytosol)
   Genes: g.1051.peg.4202 or g.1051.peg.2117

16. Phosphatidylserine syntase (n-C14:0) (PSSA140), EC 2.7.8.8
   CDP-1,2-ditetradecanoylglycerol + L-serine -> CMP + H+ + phosphatidylserine (ditetradecanoyl, n-C14:0)  (cytosol)
   Genes: g.1051.peg.1973

17. Phosphatidylserine decarboxylase (n-C14:0) (PSD140), EC 4.1.1.65
   H+ + phosphatidylserine (ditetradecanoyl, n-C14:0) -> CO2 + phosphatidylethanolamine (ditetradecanoyl, n-C14:0)  (cytosol)
   Genes: g.1051.peg.5069

18. stearoyl-1-acylglycerol-3-phosphate O-acyltransferase (ACOAAGPAT180), EC 2.3.1.51
   1-octadecanoyl-sn-glycerol 3-phosphate + Stearoyl-CoA (n-C18:0CoA) -> CoA + 1,2-dioctadecanoyl-sn-glycerol 3-phosphate  (cytosol)
   Genes: g.1051.peg.1997

19. CDP-diacylglycerol synthetase (n-C18:0) (DASYN180), EC 2.7.7.41
   CTP + H+ + 1,2-dioctadecanoyl-sn-glycerol 3-phosphate -> CDP-1,2-dioctadecanoylglycerol + Diphosphate  (cytosol)
   Genes: g.1051.peg.2178

20. Phosphatidylglycerol synthase (n-C18:0) (PGSA180), EC 2.7.8.5
   CDP-1,2-dioctadecanoylglycerol + Glycerol 3-phosphate -> CMP + H+ + Phosphatidylglycerophosphate (dioctadecanoyl, n-C18:0)  (cytosol)
   Genes: g.1051.peg.4202 or g.1051.peg.2117

21. phosphatidylglycerol phosphate phosphatase (n-C18:0) (PGPP180), EC 3.1.3.27
   H2O + Phosphatidylglycerophosphate (dioctadecanoyl, n-C18:0) -> Phosphatidylglycerol (dioctadecanoyl, n-C18:0) + phosphate  (cytosol)

22. stearoyl-cardiolipin synthase (CLPNS180), EC 2.7.8.-
   2 Phosphatidylglycerol (dioctadecanoyl, n-C18:0) <-> cardiolipin (tetraoctadecanoyl, n-C18:0) + Glycerol  (cytosol)
   Genes: g.1051.peg.5648

23. myristoyl-cardiolipin synthase (CLPNS140), EC 2.7.8.-
   2 Phosphatidylglycerol (ditetradecanoyl, n-C14:0) <-> cardiolipin (tetratetradecanoyl, n-C14:0) + Glycerol  (cytosol)
   Genes: g.1051.peg.5648

24. palmitoyl-cardiolipin synthase (CLPNS160), EC 2.7.8.-
   2 Phosphatidylglycerol (dihexadecanoyl, n-C16:0) <-> cardiolipin (tetrahexadecanoyl, n-C16:0) + Glycerol  (cytosol)
   Genes: g.1051.peg.5648

25. anteisopentadecanoyl-cardiolipin synthase (CLPNSAI15), EC 2.7.8.-
   2 Phosphatidylglycerol (12-methyl-tetradecanoyl, anteiso-C15) <-> cardiolipin (12-methyl-tetradecanoyl, anteiso-C15) + Glycerol  (cytosol)
   Genes: g.1051.peg.5648

26. anteisoheptadecanoyl-cardiolipin synthase (CLPNSAI17), EC 2.7.8.-
   2 Phosphatidylglycerol (14-methyl-hexadecanoyl, anteiso-C17) <-> cardiolipin (14-methyl-hexadecanoyl, anteiso-C17) + Glycerol  (cytosol)
   Genes: g.1051.peg.5648

27. isotetradecanoyl-cardiolipin synthase (CLPNSI14), EC 2.7.8.-
   2 Phosphatidylglycerol (12-methyltridecanoyl, iso-C14) <-> cardiolipin (12-methyl-tridecanoyl, iso-C14) + Glycerol  (cytosol)
   Genes: g.1051.peg.5648

28. isopentadecanoyl-cardiolipin synthase (CLPNSI15), EC 2.7.8.-
   2 Phosphatidylglycerol (13-methyltetradecanoyl, iso-C15) <-> cardiolipin (13-methyl-tetradecanoyl, iso-C15) + Glycerol  (cytosol)
   Genes: g.1051.peg.5648

29. isohexadecanoyl-cardiolipin synthase (CLPNSI16), EC 2.7.8.-
   2 Phosphatidylglycerol (14-methylpentadecanoyl, iso-C16) <-> cardiolipin (14-methyl-pentadecanoyl, iso-C16) + Glycerol  (cytosol)
   Genes: g.1051.peg.5648

30. isoheptadecanoyl-cardiolipin synthase (CLPNSI17), EC 2.7.8.-
   2 Phosphatidylglycerol (15-methyl-hexadecanoyl, iso-C17) <-> cardiolipin (15-methyl-hexadecanoyl, iso-C17) + Glycerol  (cytosol)
   Genes: g.1051.peg.5648

31. Glycerol Kinase (GLYK), EC 2.7.1.30
   ATP + Glycerol -> ADP + Glycerol 3-phosphate + H+  (cytosol)
   Genes: g.1051.peg.4035 or g.1051.peg.3596

32. glycerol-3-phosphate acyltransferase (C12:0) (G3PAT120), EC 2.3.1.15
   Dodecanoyl-ACP (n-C12:0ACP) + Glycerol 3-phosphate -> 1-acyl-sn-glycerol 3-phosphate(2-) + acyl carrier protein  (cytosol)
   Genes: g.1051.peg.1049 and g.1051.peg.2095

33. 1-tetradecanoyl-sn-glycerol 3-phosphate O-acyltransferase (n-C12:0) (AGPAT120), EC 2.3.1.51
   1-acyl-sn-glycerol 3-phosphate(2-) + Dodecanoyl-ACP (n-C12:0ACP) -> acyl carrier protein + 1,2-didodecanoyl-sn-glycerol 3-phosphate  (cytosol)
   Genes: g.1051.peg.1997

34. CDP-diacylglycerol synthetase (n-C12:0) (DASYN120), EC 2.7.7.41
   CTP + H+ + 1,2-didodecanoyl-sn-glycerol 3-phosphate -> CDP-1,2-didodecanoylglycerol + Diphosphate  (cytosol)
   Genes: g.1051.peg.2178

35. Phosphatidylglycerol synthase (n-C12:0) (PGSA120), EC 2.7.8.5
   CDP-1,2-didodecanoylglycerol + Glycerol 3-phosphate -> CMP + H+ + Phosphatidylglycerophosphate (didodecanoyl, n-C12:0)  (cytosol)
   Genes: g.1051.peg.2117 or g.1051.peg.4202

36. Phosphatidylserine syntase (n-C12:0) (PSSA120), EC 2.7.8.8
   CDP-1,2-didodecanoylglycerol + L-serine -> CMP + H+ + phosphatidylserine (didodecanoyl, n-C12:0)  (cytosol)
   Genes: g.1051.peg.1973

37. Phosphatidylserine decarboxylase (n-C12:0) (PSD120), EC 4.1.1.65
   H+ + phosphatidylserine (didodecanoyl, n-C12:0) -> CO2 + phosphatidylethanolamine (didodecanoyl, n-C12:0)  (cytosol)
   Genes: g.1051.peg.5069

38. Lysophospholipase L1 (2-acylglycerophosphotidate, n-C12:0) (LPLIPAL1A120), EC 3.1.1.5
   1-acyl-sn-glycerol 3-phosphate(2-) + H2O -> laurate + Glycerol 3-phosphate + H+  (cytosol)
   Genes: g.1051.peg.3328

39. glycerol-3-phosphate acyltransferase (C14:0) (G3PAT140), EC 2.3.1.15
   Glycerol 3-phosphate + Myristoyl-ACP (n-C14:0ACP) -> 1-tetradecanoyl-sn-glycerol 3-phosphate + acyl carrier protein  (cytosol)
   Genes: g.1051.peg.1049 and g.1051.peg.2095

40. 1-tetradecanoyl-sn-glycerol 3-phosphate O-acyltransferase (n-C14:0) (AGPAT140), EC 2.3.1.51
   1-tetradecanoyl-sn-glycerol 3-phosphate + Myristoyl-ACP (n-C14:0ACP) -> acyl carrier protein + 1,2-ditetradecanoyl-sn-glycerol 3-phosphate  (cytosol)
   Genes: g.1051.peg.1997

41. Lysophospholipase L1 (2-acylglycerophosphotidate, n-C14:0) (LPLIPAL1A140), EC 3.1.1.5
   1-tetradecanoyl-sn-glycerol 3-phosphate + H2O -> Glycerol 3-phosphate + H+ + tetradecanoate (n-C14:0)  (cytosol)
   Genes: g.1051.peg.3328

42. glycerol-3-phosphate acyltransferase (C14:1) (G3PAT141), EC 2.3.1.15
   Glycerol 3-phosphate + cis-tetradec-7-enoyl-[acyl-carrier protein] (n-C14:1) -> 1-tetradec-7-enoyl-sn-glycerol 3-phosphate + acyl carrier protein  (cytosol)
   Genes: g.1051.peg.2095 and g.1051.peg.1049

43. 1-tetradec-7-enoyl-sn-glycerol 3-phosphate O-acyltransferase (n-C14:1) (AGPAT141), EC 2.3.1.51
   1-tetradec-7-enoyl-sn-glycerol 3-phosphate + cis-tetradec-7-enoyl-[acyl-carrier protein] (n-C14:1) -> acyl carrier protein + 1,2-ditetradec-7-enoyl-sn-glycerol 3-phosphate  (cytosol)
   Genes: g.1051.peg.1997

44. CDP-diacylglycerol synthetase (n-C14:1) (DASYN141), EC 2.7.7.41
   CTP + H+ + 1,2-ditetradec-7-enoyl-sn-glycerol 3-phosphate -> CDP-1,2-ditetradec-7-enoylglycerol + Diphosphate  (cytosol)
   Genes: g.1051.peg.2178

45. Phosphatidylglycerol synthase (n-C14:1) (PGSA141), EC 2.7.8.5
   CDP-1,2-ditetradec-7-enoylglycerol + Glycerol 3-phosphate -> CMP + H+ + Phosphatidylglycerophosphate (ditetradec-7-enoyl, n-C14:1)  (cytosol)
   Genes: g.1051.peg.2117 or g.1051.peg.4202

46. Phosphatidylserine syntase (n-C14:1) (PSSA141), EC 2.7.8.8
   CDP-1,2-ditetradec-7-enoylglycerol + L-serine -> CMP + H+ + phosphatidylserine (ditetradec-7-enoyl, n-C14:1)  (cytosol)
   Genes: g.1051.peg.1973

47. Phosphatidylserine decarboxylase (n-C14:1) (PSD141), EC 4.1.1.65
   H+ + phosphatidylserine (ditetradec-7-enoyl, n-C14:1) -> CO2 + phosphatidylethanolamine (ditetradec-7-enoyl, n-C14:1)  (cytosol)
   Genes: g.1051.peg.5069

48. Lysophospholipase L1 (2-acylglycerophosphotidate, n-C14:1) (LPLIPAL1A141), EC 3.1.1.5
   1-tetradec-7-enoyl-sn-glycerol 3-phosphate + H2O -> Glycerol 3-phosphate + H+ + tetradecenoate (n-C14:1)  (cytosol)
   Genes: g.1051.peg.3328

49. glycerol-3-phosphate acyltransferase (C16:0) (G3PAT160), EC 2.3.1.15
   Glycerol 3-phosphate + Palmitoyl-ACP (n-C16:0ACP) -> 1-hexadecanoyl-sn-glycerol 3-phosphate + acyl carrier protein  (cytosol)
   Genes: g.1051.peg.1049 and g.1051.peg.2095

50. palmitoyl-1-acylglycerol-3-phosphate O-acyltransferase (ACOAAGPAT160), EC 2.3.1.51
   1-hexadecanoyl-sn-glycerol 3-phosphate + Palmitoyl-CoA (n-C16:0CoA) -> CoA + 1,2-dihexadecanoyl-sn-glycerol 3-phosphate  (cytosol)
   Genes: g.1051.peg.1997

51. CDP-diacylglycerol synthetase (n-C16:0) (DASYN160), EC 2.7.7.41
   CTP + H+ + 1,2-dihexadecanoyl-sn-glycerol 3-phosphate -> CDP-1,2-dihexadecanoylglycerol + Diphosphate  (cytosol)
   Genes: g.1051.peg.2178

52. Phosphatidylglycerol synthase (n-C16:0) (PGSA160), EC 2.7.8.5
   CDP-1,2-dihexadecanoylglycerol + Glycerol 3-phosphate -> CMP + H+ + Phosphatidylglycerophosphate (dihexadecanoyl, n-C16:0)  (cytosol)
   Genes: g.1051.peg.4202 or g.1051.peg.2117

53. Phosphatidylserine syntase (n-C16:0) (PSSA160), EC 2.7.8.8
   CDP-1,2-dihexadecanoylglycerol + L-serine -> CMP + H+ + phosphatidylserine (dihexadecanoyl, n-C16:0)  (cytosol)
   Genes: g.1051.peg.1973

54. Phosphatidylserine decarboxylase (n-C16:0) (PSD160), EC 4.1.1.65
   H+ + phosphatidylserine (dihexadecanoyl, n-C16:0) -> CO2 + phosphatidylethanolamine (dihexadecanoyl, n-C16:0)  (cytosol)
   Genes: g.1051.peg.5069

55. 1-hexadecanoyl-sn-glycerol 3-phosphate O-acyltransferase (n-C16:0) (AGPAT160), EC 2.3.1.51
   1-hexadecanoyl-sn-glycerol 3-phosphate + Palmitoyl-ACP (n-C16:0ACP) -> acyl carrier protein + 1,2-dihexadecanoyl-sn-glycerol 3-phosphate  (cytosol)
   Genes: g.1051.peg.1997

56. Lysophospholipase L1 (2-acylglycerophosphotidate, n-C16:0) (LPLIPAL1A160), EC 3.1.1.5
   1-hexadecanoyl-sn-glycerol 3-phosphate + H2O -> Glycerol 3-phosphate + H+ + Hexadecanoate (n-C16:0)  (cytosol)
   Genes: g.1051.peg.3328

57. glycerol-3-phosphate acyltransferase (C16:1) (G3PAT161), EC 2.3.1.15
   Glycerol 3-phosphate + cis-hexadec-9-enoyl-[acyl-carrier protein] (n-C16:1) -> 1-hexadec-9-enoyl-sn-glycerol 3-phosphate + acyl carrier protein  (cytosol)
   Genes: g.1051.peg.2095 and g.1051.peg.1049

58. 1-hexadec-7-enoyl-sn-glycerol 3-phosphate O-acyltransferase (n-C16:1) (AGPAT161), EC 2.3.1.51
   1-hexadec-9-enoyl-sn-glycerol 3-phosphate + cis-hexadec-9-enoyl-[acyl-carrier protein] (n-C16:1) -> acyl carrier protein + 1,2-dihexadec-9-enoyl-sn-glycerol 3-phosphate  (cytosol)
   Genes: g.1051.peg.1997

59. CDP-diacylglycerol synthetase (n-C16:1) (DASYN161), EC 2.7.7.41
   CTP + H+ + 1,2-dihexadec-9-enoyl-sn-glycerol 3-phosphate -> CDP-1,2-dihexadec-9-enoylglycerol + Diphosphate  (cytosol)
   Genes: g.1051.peg.2178

60. Phosphatidylglycerol synthase (n-C16:1) (PGSA161), EC 2.7.8.5
   CDP-1,2-dihexadec-9-enoylglycerol + Glycerol 3-phosphate -> CMP + H+ + Phosphatidylglycerophosphate (dihexadec-9-enoyl, n-C16:1)  (cytosol)
   Genes: g.1051.peg.2117 or g.1051.peg.4202

61. Phosphatidylserine syntase (n-C16:1) (PSSA161), EC 2.7.8.8
   CDP-1,2-dihexadec-9-enoylglycerol + L-serine -> CMP + H+ + phosphatidylserine (dihexadec-9-enoyl, n-C16:1)  (cytosol)
   Genes: g.1051.peg.1973

62. Phosphatidylserine decarboxylase (n-C16:1) (PSD161), EC 4.1.1.65
   H+ + phosphatidylserine (dihexadec-9-enoyl, n-C16:1) -> CO2 + phosphatidylethanolamine (dihexadec-9enoyl, n-C16:1)  (cytosol)
   Genes: g.1051.peg.5069

63. Lysophospholipase L1 (2-acylglycerophosphotidate, n-C16:1) (LPLIPAL1A161), EC 3.1.1.5
   1-hexadec-9-enoyl-sn-glycerol 3-phosphate + H2O -> Glycerol 3-phosphate + H+ + Hexadecenoate (n-C16:1)  (cytosol)
   Genes: g.1051.peg.3328

64. glycerol-3-phosphate acyltransferase (C18:0) (G3PAT180), EC 2.3.1.15
   Glycerol 3-phosphate + Octadecanoyl-ACP (n-C18:0ACP) -> 1-octadecanoyl-sn-glycerol 3-phosphate + acyl carrier protein  (cytosol)
   Genes: g.1051.peg.2095 and g.1051.peg.1049

65. 1-octadecanoyl-sn-glycerol 3-phosphate O-acyltransferase (n-C18:0) (AGPAT180), EC 2.3.1.51
   1-octadecanoyl-sn-glycerol 3-phosphate + Octadecanoyl-ACP (n-C18:0ACP) -> acyl carrier protein + 1,2-dioctadecanoyl-sn-glycerol 3-phosphate  (cytosol)
   Genes: g.1051.peg.1997

66. Lysophospholipase L1 (2-acylglycerophosphotidate, n-C18:0) (LPLIPAL1A180), EC 3.1.1.5
   1-octadecanoyl-sn-glycerol 3-phosphate + H2O -> Glycerol 3-phosphate + H+ + octadecanoate (n-C18:0)  (cytosol)
   Genes: g.1051.peg.3328

67. glycerol-3-phosphate acyltransferase (C18:1) (G3PAT181), EC 2.3.1.15
   Glycerol 3-phosphate + cis-octadec-11-enoyl-[acyl-carrier protein] (n-C18:1) -> 1-octadec-11-enoyl-sn-glycerol 3-phosphate + acyl carrier protein  (cytosol)
   Genes: g.1051.peg.1049 and g.1051.peg.2095

68. 1-octadec-7-enoyl-sn-glycerol 3-phosphate O-acyltransferase (n-C18:1) (AGPAT181), EC 2.3.1.51
   1-octadec-11-enoyl-sn-glycerol 3-phosphate + cis-octadec-11-enoyl-[acyl-carrier protein] (n-C18:1) -> acyl carrier protein + 1,2-dioctadec-11-enoyl-sn-glycerol 3-phosphate  (cytosol)
   Genes: g.1051.peg.1997

69. CDP-diacylglycerol synthetase (n-C18:1) (DASYN181), EC 2.7.7.41
   CTP + H+ + 1,2-dioctadec-11-enoyl-sn-glycerol 3-phosphate -> CDP-1,2-dioctadec-11-enoylglycerol + Diphosphate  (cytosol)
   Genes: g.1051.peg.2178

70. Phosphatidylglycerol synthase (n-C18:1) (PGSA181), EC 2.7.8.5
   CDP-1,2-dioctadec-11-enoylglycerol + Glycerol 3-phosphate -> CMP + H+ + Phosphatidylglycerophosphate (dioctadec-11-enoyl, n-C18:1)  (cytosol)
   Genes: g.1051.peg.2117 or g.1051.peg.4202

71. Phosphatidylserine syntase (n-C18:1) (PSSA181), EC 2.7.8.8
   CDP-1,2-dioctadec-11-enoylglycerol + L-serine -> CMP + H+ + phosphatidylserine (dioctadec-11-enoyl, n-C18:1)  (cytosol)
   Genes: g.1051.peg.1973

72. Phosphatidylserine decarboxylase (n-C18:1) (PSD181), EC 4.1.1.65
   H+ + phosphatidylserine (dioctadec-11-enoyl, n-C18:1) -> CO2 + phosphatidylethanolamine (dioctadec-11-enoyl, n-C18:1)  (cytosol)
   Genes: g.1051.peg.5069

73. Lysophospholipase L1 (2-acylglycerophosphotidate, n-C18:1) (LPLIPAL1A181), EC 3.1.1.5
   1-octadec-11-enoyl-sn-glycerol 3-phosphate + H2O -> Glycerol 3-phosphate + H+ + octadecenoate (n-C18:1)  (cytosol)
   Genes: g.1051.peg.3328

74. anteisopentadecanoyl-glycerol-3-phosphate O-acyltransferase (G3PATAI15), EC 2.3.1.15
   fa4coa,Anteiso-C15:0 CoA Anteisopentadecanoyl-CoA + Glycerol 3-phosphate + H+ -> 1-anteisopentadecanoyl-sn-glycerol 3-phosphate (12-methyl-tetradecanoyl, anteiso-C15) + CoA  (cytosol)
   Genes: g.1051.peg.2095 and g.1051.peg.1049

75. anteisopentadecanoyl-1-acylglycerol-3-phosphate O-acyltransferase (ACOAAGPATAI15), EC 2.3.1.51
   1-anteisopentadecanoyl-sn-glycerol 3-phosphate (12-methyl-tetradecanoyl, anteiso-C15) + fa4coa,Anteiso-C15:0 CoA Anteisopentadecanoyl-CoA -> CoA + H+ + 1,2-dianteisopentadecanoyl-sn-glycerol 3-phosphate (12-methyl-tetradecanoyl, anteiso-C15)  (cytosol)
   Genes: g.1051.peg.1997

76. anteisopentadecanoyl-phosphatidate cytidylyltransferase (DASYNAI15), EC 2.7.7.41
   CTP + H+ + 1,2-dianteisopentadecanoyl-sn-glycerol 3-phosphate (12-methyl-tetradecanoyl, anteiso-C15) -> CDP-1,2-dianteisopentadecanoylglycerol (12-methyl-tetradecanoyl, anteiso-C15) + Diphosphate  (cytosol)
   Genes: g.1051.peg.2178

77. anteisopentadecanoyl-CDPdiacylglycerolsn-glycerol-3-phosphate 3-phosphatidyltransferase (PGSAAI15), EC 2.7.8.5
   CDP-1,2-dianteisopentadecanoylglycerol (12-methyl-tetradecanoyl, anteiso-C15) + Glycerol 3-phosphate -> CMP + H+ + Phosphatidylglycerophosphate (12-methyl-tetradecanoyl, anteiso-C15)  (cytosol)
   Genes: g.1051.peg.2117 or g.1051.peg.4202

78. anteisopentadecanoyl-CDPdiacylglycerol-serine O-phosphatidyltransferase (PSSAAI15), EC 2.7.8.8
   CDP-1,2-dianteisopentadecanoylglycerol (12-methyl-tetradecanoyl, anteiso-C15) + L-serine -> CMP + H+ + Phosphatidylserine (12-methyl-tetradecanoyl, anteiso-C15)  (cytosol)
   Genes: g.1051.peg.1973

79. anteisopentadecanoyl-phosphatidylserine decarboxylase (PSDAI15), EC 4.1.1.65
   H+ + Phosphatidylserine (12-methyl-tetradecanoyl, anteiso-C15) -> CO2 + Phosphatidylethanolamine (12-methyl-tetradecanoyl, anteiso-C15)  (cytosol)
   Genes: g.1051.peg.5069

80. anteisoheptadecanoyl-glycerol-3-phosphate O-acyltransferase (G3PATAI17), EC 2.3.1.15
   fa12coa,Anteiso-C17:0 CoA Anteisoheptadecanoyl-CoA + Glycerol 3-phosphate -> 1-anteisoheptadecanoyl-sn-glycerol 3-phosphate (14-methyl-hexadecanoyl, anteiso-C17) + CoA  (cytosol)
   Genes: g.1051.peg.1049 and g.1051.peg.2095

81. anteisoheptadecanoyl-1-acylglycerol-3-phosphate O-acyltransferase (ACOAAGPATAI17), EC 2.3.1.51
   1-anteisoheptadecanoyl-sn-glycerol 3-phosphate (14-methyl-hexadecanoyl, anteiso-C17) + fa12coa,Anteiso-C17:0 CoA Anteisoheptadecanoyl-CoA -> CoA + 1,2-dianteisoheptadecanoyl-sn-glycerol 3-phosphate (14-methyl-hexadecanoyl, anteiso-C17)  (cytosol)
   Genes: g.1051.peg.1997

82. anteisoheptadecanoyl-phosphatidate cytidylyltransferase (DASYNAI17), EC 2.7.7.41
   CTP + H+ + 1,2-dianteisoheptadecanoyl-sn-glycerol 3-phosphate (14-methyl-hexadecanoyl, anteiso-C17) -> CDP-1,2-dianteisoheptadecanoylglycerol (14-methyl-hexadecanoyl, anteiso-C17) + Diphosphate  (cytosol)
   Genes: g.1051.peg.2178

83. anteisoheptadecanoyl-CDPdiacylglycerolsn-glycerol-3-phosphate 3-phosphatidyltransferase (PGSAAI17), EC 2.7.8.5
   CDP-1,2-dianteisoheptadecanoylglycerol (14-methyl-hexadecanoyl, anteiso-C17) + Glycerol 3-phosphate -> CMP + H+ + Phosphatidylglycerophosphate (14-methyl-hexadecanoyl, anteiso-C17)  (cytosol)
   Genes: g.1051.peg.4202 or g.1051.peg.2117

84. anteisoheptadecanoyl-Phosphatidylglycerophosphate phosphohydrolase (PGPPAI17), EC 3.1.3.27
   H2O + Phosphatidylglycerophosphate (14-methyl-hexadecanoyl, anteiso-C17) -> Phosphatidylglycerol (14-methyl-hexadecanoyl, anteiso-C17) + phosphate  (cytosol)

85. anteisoheptadecanoyl-CDPdiacylglycerol-serine O-phosphatidyltransferase (PSSAAI17), EC 2.7.8.8
   CDP-1,2-dianteisoheptadecanoylglycerol (14-methyl-hexadecanoyl, anteiso-C17) + L-serine -> CMP + H+ + Phosphatidylserine (14-methyl-hexadecanoyl, anteiso-C17)  (cytosol)
   Genes: g.1051.peg.1973

86. anteisoheptadecanoyl-phosphatidylserine decarboxylase (PSDAI17), EC 4.1.1.65
   H+ + Phosphatidylserine (14-methyl-hexadecanoyl, anteiso-C17) -> CO2 + Phosphatidylethanolamine (14-methyl-hexadecanoyl, anteiso-C17)  (cytosol)
   Genes: g.1051.peg.5069

87. anteisoheptadecanoyl-phosphatidic acid phosphatase (PAAI17P), EC 3.1.3.4
   H2O + 1,2-dianteisoheptadecanoyl-sn-glycerol 3-phosphate (14-methyl-hexadecanoyl, anteiso-C17) -> 1,2-Dianteisoheptadecanoyl-sn-glycerol + phosphate  (cytosol)

88. anteisoheptadecanoyl-UDP-glucosyltransferase (monoglucosyl) (AIHDUDPMG)
   1,2-Dianteisoheptadecanoyl-sn-glycerol + UDPglucose <-> H+ + Monoglucosyl-1,2 dianteisoheptadecanoylglycerol + UDP  (cytosol)

89. anteisoheptadecanoyl-UDP-glucosyltransferase (diglucosyl) (AIHDUPDG)
   Monoglucosyl-1,2 dianteisoheptadecanoylglycerol + UDPglucose <-> Diglucosyl-1,2 dianteisoheptadecanoylglycerol + H+ + UDP  (cytosol)